Cell Envelope Biosynthesis in an organism or community that the file does not name
Subsystem of E. coli iJR904 (bioasp/meneco-pp), a genome-scale metabolic model of an organism or community that the file does not name. It holds 122 reactions.
The model file names no subsystems; reactions are grouped by the subsystem or pathway that their identifiers have in BiGG, VMH, KEGG or MetaCyc, so a group may be only a fragment of its pathway.

reaction | equation | compartment | EC | gene rule | PMID
3-hydroxyacyl-[acyl-carrier-protein] dehydratase (n-C18:1) | (R)-3-hydroxy-cis-vacc-11-enoyl-[acyl-carrier protein] => H2O + Trans-3-cis-11-vacceoyl-[acyl-carrier protein] | cytosol | 4.2.1.61 | - | -
Enoyl-[acyl-carrier-protein] reductase (NADH) (n-C18:1) | H+ + NADH + Trans-3-cis-11-vacceoyl-[acyl-carrier protein] => Cis-octadec-11-enoyl-[acyl-carrier protein] (n-C18:1) + NAD+ | cytosol | 1.3.1.9 | - | -
Enoyl-[acyl-carrier-protein] reductase (NADPH) (n-C18:1) | H+ + NADPH + Trans-3-cis-11-vacceoyl-[acyl-carrier protein] => Cis-octadec-11-enoyl-[acyl-carrier protein] (n-C18:1) + NADP+ | cytosol | 1.3.1.10 | - | -
3-hydroxyacyl-[acyl-carrier-protein] dehydratase (n-C8:0) | (R)-3-Hydroxyoctanoyl-[acyl-carrier protein] => H2O + Trans-Oct-2-enoyl-[acyl-carrier protein] | cytosol | 2.3.1.-, 2.3.1.85, 2.3.1.86 | - | -
Enoyl-[acyl-carrier-protein] reductase (NADH) (n-C8:0) | H+ + NADH + Trans-Oct-2-enoyl-[acyl-carrier protein] => Octanoyl-ACP (n-C8:0ACP) + NAD+ | cytosol | 2.3.1.- | - | -
3-oxoacyl-[acyl-carrier-protein] synthase (n-C10:0) | H+ + Malonyl-[acyl-carrier protein] + Octanoyl-ACP (n-C8:0ACP) => CO2 + ACP + 3-Oxodecanoyl-[acyl-carrier protein] | cytosol | 2.3.1.86 | - | -
3-oxoacyl-[acyl-carrier-protein] reductase (n-C10:0) | 3-Oxodecanoyl-[acyl-carrier protein] + H+ + NADPH <=> NADP+ + (R)-3-Hydroxydecanoyl-[acyl-carrier protein] | cytosol | 1.1.1.100, 2.3.1.-, 2.3.1.85 | - | -
3-hydroxyacyl-[acyl-carrier-protein] dehydratase (n-C10:0) | (R)-3-Hydroxydecanoyl-[acyl-carrier protein] => H2O + Trans-Dec-2-enoyl-[acyl-carrier protein] | cytosol | 2.3.1.-, 2.3.1.85, 2.3.1.86 | - | -
Trans-2-decenoyl-ACP isomerase | Trans-Dec-2-enoyl-[acyl-carrier protein] <=> Cis-dec-3-enoyl-[acyl-carrier protein] (n-C10:1) | cytosol | - | - | -
3-oxoacyl-[acyl-carrier-protein] synthase (n-C12:1) | Cis-dec-3-enoyl-[acyl-carrier protein] (n-C10:1) + H+ + Malonyl-[acyl-carrier protein] => CO2 + ACP + 3-oxo-cis-dodec-5-enoyl-[acyl-carrier protein] | cytosol | 2.3.1.41 | - | -
3-oxoacyl-[acyl-carrier-protein] reductase (n-C12:1) | 3-oxo-cis-dodec-5-enoyl-[acyl-carrier protein] + H+ + NADPH => NADP+ + (R)-3-hydroxy-cis-dodec-5-enoyl-[acyl-carrier protein] | cytosol | 1.1.1.100 | - | -
3-hydroxyacyl-[acyl-carrier-protein] dehydratase (n-C12:1) | (R)-3-hydroxy-cis-dodec-5-enoyl-[acyl-carrier protein] => Trans-3-cis-5-dodecenoyl-[acyl-carrier protein] + H2O | cytosol | 4.2.1.61 | - | -
Enoyl-[acyl-carrier-protein] reductase (NADH) (n-C12:1) | H+ + NADH + Trans-3-cis-5-dodecenoyl-[acyl-carrier protein] => Cis-dodec-5-enoyl-[acyl-carrier protein] (n-C12:1) + NAD+ | cytosol | 1.3.1.9 | - | -
3-oxoacyl-[acyl-carrier-protein] synthase (n-C14:1) | Cis-dodec-5-enoyl-[acyl-carrier protein] (n-C12:1) + H+ + Malonyl-[acyl-carrier protein] => CO2 + 3-oxo-cis-myristol-7-eoyl-[acyl-carrier protein] + ACP | cytosol | 2.3.1.41 | - | -
3-oxoacyl-[acyl-carrier-protein] reductase (n-C14:1) | 3-oxo-cis-myristol-7-eoyl-[acyl-carrier protein] + H+ + NADPH => NADP+ + (R)-3-hydroxy-cis-myristol-7-eoyl-[acyl-carrier protein] | cytosol | 1.1.1.100 | - | -
3-hydroxyacyl-[acyl-carrier-protein] dehydratase (n-C14:1) | (R)-3-hydroxy-cis-myristol-7-eoyl-[acyl-carrier protein] => H2O + Trans-3-cis-7-myristoleoyl-[acyl-carrier protein] | cytosol | 4.2.1.61 | - | -
Enoyl-[acyl-carrier-protein] reductase (NADH) (n-C14:1) | H+ + NADH + Trans-3-cis-7-myristoleoyl-[acyl-carrier protein] => Cis-tetradec-7-enoyl-[acyl-carrier protein] (n-C14:1) + NAD+ | cytosol | 1.3.1.9 | - | -
3-oxoacyl-[acyl-carrier-protein] synthase (n-C16:1) | H+ + Malonyl-[acyl-carrier protein] + Cis-tetradec-7-enoyl-[acyl-carrier protein] (n-C14:1) => CO2 + 3-oxo-cis-palm-9-eoyl-[acyl-carrier protein] + ACP | cytosol | 2.3.1.41 | - | -
3-oxoacyl-[acyl-carrier-protein] reductase (n-C16:1) | 3-oxo-cis-palm-9-eoyl-[acyl-carrier protein] + H+ + NADPH => NADP+ + (R)-3-hydroxy-cis-palm-9-eoyl-[acyl-carrier protein] | cytosol | 1.1.1.100 | - | -
Acyl-[acyl-carrier-protein] synthetase (n-C14:0) | ACP + ATP C10H12N5O13P3 + Tetradecanoate (n-C14:0) => Diphosphate + Myristoyl-ACP (n-C14:0ACP) + AMP C10H12N5O7P | cytosol | 6.2.1.20 | - | -
3-oxoacyl-[acyl-carrier-protein] synthase (n-C16:0) | H+ + Malonyl-[acyl-carrier protein] + Myristoyl-ACP (n-C14:0ACP) => CO2 + ACP + 3-Oxohexadecanoyl-[acyl-carrier protein] | cytosol | 2.3.1.86 | - | -
3-oxoacyl-[acyl-carrier-protein] reductase (n-C16:0) | 3-Oxohexadecanoyl-[acyl-carrier protein] + H+ + NADPH <=> R-3-hydroxypalmitoyl-[acyl-carrier protein] + NADP+ | cytosol | 1.1.1.100, 2.3.1.-, 2.3.1.85 | - | -
3-hydroxyacyl-[acyl-carrier-protein] dehydratase (n-C16:0) | R-3-hydroxypalmitoyl-[acyl-carrier protein] => H2O + Trans-Hexadec-2-enoyl-[acyl-carrier protein] | cytosol | 2.3.1.-, 2.3.1.85, 2.3.1.86 | - | -
Enoyl-[acyl-carrier-protein] reductase (NADH) (n-C16:0) | H+ + NADH + Trans-Hexadec-2-enoyl-[acyl-carrier protein] => Palmitoyl-ACP (n-C16:0ACP) + NAD+ | cytosol | 1.3.1.9 | - | -
3-oxoacyl-[acyl-carrier-protein] synthase (n-C18:0) | H+ + Malonyl-[acyl-carrier protein] + Palmitoyl-ACP (n-C16:0ACP) => CO2 + 3-Oxooctadecanoyl-[acyl-carrier protein] + ACP | cytosol | 2.3.1.41 | - | -
3-oxoacyl-[acyl-carrier-protein] reductase (n-C18:0) | 3-Oxooctadecanoyl-[acyl-carrier protein] + H+ + NADPH <=> (R)-3-Hydroxyoctadecanoyl-[acyl-carrier protein] + NADP+ | cytosol | 1.1.1.100 | - | -
3-hydroxyacyl-[acyl-carrier-protein] dehydratase (n-C18:0) | (R)-3-Hydroxyoctadecanoyl-[acyl-carrier protein] => Trans-octadec-2-enoyl-[acyl-carrier protein] + H2O | cytosol | 2.3.1.-, 4.2.1.-, 4.2.1.61 | - | -
Enoyl-[acyl-carrier-protein] reductase (NADH) (n-C18:0) | H+ + NADH + Trans-octadec-2-enoyl-[acyl-carrier protein] => NAD+ + Octadecanoyl-ACP (n-C18:0ACP) | cytosol | 1.3.1.9 | - | -
Enoyl-[acyl-carrier-protein] reductase (NADPH) (n-C18:0) | H+ + NADPH + Trans-octadec-2-enoyl-[acyl-carrier protein] => NADP+ + Octadecanoyl-ACP (n-C18:0ACP) | cytosol | 1.3.1.10 | - | -
Acyl-[acyl-carrier-protein] synthetase  (n-C14:1) | ACP + ATP C10H12N5O13P3 + Tetradecenoate (n-C14:1) => Cis-tetradec-7-enoyl-[acyl-carrier protein] (n-C14:1) + Diphosphate + AMP C10H12N5O7P | cytosol | 6.2.1.20 | - | -
Fatty-acyl-ACP hydrolase | H2O + Cis-tetradec-7-enoyl-[acyl-carrier protein] (n-C14:1) => H+ + ACP + Tetradecenoate (n-C14:1) | cytosol | 3.1.2.14 | - | -
Acyl-[acyl-carrier-protein] synthetase  (n-C16:0) | ACP + ATP C10H12N5O13P3 + Hexadecanoate (n-C16:0) => Palmitoyl-ACP (n-C16:0ACP) + Diphosphate + AMP C10H12N5O7P | cytosol | 6.2.1.20 | - | -
Acyl-[acyl-carrier-protein] synthetase  (n-C16:1) | ACP + ATP C10H12N5O13P3 + Hexadecenoate (n-C16:1) => Cis-hexadec-9-enoyl-[acyl-carrier protein] (n-C16:1) + Diphosphate + AMP C10H12N5O7P | cytosol | - | - | -
Fatty-acyl-ACP hydrolase | H2O + Cis-hexadec-9-enoyl-[acyl-carrier protein] (n-C16:1) => H+ + Hexadecenoate (n-C16:1) + ACP | cytosol | 3.1.2.14 | - | -
Acyl-[acyl-carrier-protein] synthetase  (n-C18:1) | ACP + ATP C10H12N5O13P3 + Octadecenoate (n-C18:1) => Cis-octadec-11-enoyl-[acyl-carrier protein] (n-C18:1) + Diphosphate + AMP C10H12N5O7P | cytosol | - | - | -
Acyl-[acyl-carrier-protein] synthetase  (n-C18:0) | ACP + ATP C10H12N5O13P3 + Octadecanoate (n-C18:0) => Diphosphate + AMP C10H12N5O7P + Octadecanoyl-ACP (n-C18:0ACP) | cytosol | 6.2.1.20 | - | -
Acyl-[acyl-carrier-protein] synthetase  (n-C12:0) | ACP + ATP C10H12N5O13P3 + Dodecanoate (n-C12:0) => Dodecanoyl-ACP (n-C12:0ACP) + Diphosphate + AMP C10H12N5O7P | cytosol | 6.2.1. | - | -
3-oxoacyl-[acyl-carrier-protein] synthase (n-C14:0) | Dodecanoyl-ACP (n-C12:0ACP) + H+ + Malonyl-[acyl-carrier protein] => CO2 + ACP + 3-Oxotetradecanoyl-[acyl-carrier protein] | cytosol | 2.3.1.86 | - | -
3-oxoacyl-[acyl-carrier-protein] reductase (n-C14:0) | 3-Oxotetradecanoyl-[acyl-carrier protein] + H+ + NADPH <=> (R)-3-Hydroxytetradecanoyl-[acyl-carrier protein] + NADP+ | cytosol | 1.1.1.100, 2.3.1.-, 2.3.1.85 | - | -
3-hydroxyacyl-[acyl-carrier-protein] dehydratase (n-C14:0) | (R)-3-Hydroxytetradecanoyl-[acyl-carrier protein] => Trans-Tetradec-2-enoyl-[acyl-carrier protein] + H2O | cytosol | 2.3.1.-, 2.3.1.85, 2.3.1.86 | - | -
Enoyl-[acyl-carrier-protein] reductase (NADH) (n-C14:0) | H+ + NADH + Trans-Tetradec-2-enoyl-[acyl-carrier protein] => NAD+ + Myristoyl-ACP (n-C14:0ACP) | cytosol | 2.3.1.- | - | -
Enoyl-[acyl-carrier-protein] reductase (NADPH) (n-C14:0) | H+ + NADPH + Trans-Tetradec-2-enoyl-[acyl-carrier protein] => NADP+ + Myristoyl-ACP (n-C14:0ACP) | cytosol | 2.3.1.86 | - | -
Acyl-[acyl-carrier-protein] synthetase  (n-C10:0) | ACP + ATP C10H12N5O13P3 + Decanoate (n-C10:0) => Decanoyl-ACP (n-C10:0ACP) + Diphosphate + AMP C10H12N5O7P | cytosol | 6.2.1.20 | - | -
3-oxoacyl-[acyl-carrier-protein] synthase (n-C12:0) | Decanoyl-ACP (n-C10:0ACP) + H+ + Malonyl-[acyl-carrier protein] => CO2 + ACP + 3-Oxododecanoyl-[acyl-carrier protein] | cytosol | 2.3.1.86 | - | -
3-oxoacyl-[acyl-carrier-protein] reductase (n-C12:0) | 3-Oxododecanoyl-[acyl-carrier protein] + H+ + NADPH <=> NADP+ + (R)-3-Hydroxydodecanoyl-[acyl-carrier protein] | cytosol | 1.1.1.100, 2.3.1.-, 2.3.1.85 | - | -
3-hydroxyacyl-[acyl-carrier-protein] dehydratase (n-C12:0) | (R)-3-Hydroxydodecanoyl-[acyl-carrier protein] => Trans-Dodec-2-enoyl-[acyl-carrier protein] + H2O | cytosol | 2.3.1.-, 2.3.1.85, 2.3.1.86 | - | -
Enoyl-[acyl-carrier-protein] reductase (NADH) (n-C12:0) | H+ + NADH + Trans-Dodec-2-enoyl-[acyl-carrier protein] => Dodecanoyl-ACP (n-C12:0ACP) + NAD+ | cytosol | 2.3.1.- | - | -
Fatty-acyl-ACP hydrolase | Dodecanoyl-ACP (n-C12:0ACP) + H2O => Dodecanoate (n-C12:0) + H+ + ACP | cytosol | 3.1.2.21 | - | -
Acyl-[acyl-carrier-protein] synthetase  (n-C8:0) | ACP + ATP C10H12N5O13P3 + Octanoate (n-C8:0) => Octanoyl-ACP (n-C8:0ACP) + Diphosphate + AMP C10H12N5O7P | cytosol | 6.2.1. | - | -
Fatty-acyl-ACP hydrolase | H2O + Octanoyl-ACP (n-C8:0ACP) => H+ + ACP + Octanoate (n-C8:0) | cytosol | 3.1.2.21 | - | -
Enoyl-[acyl-carrier-protein] reductase (NADPH) (n-C12:0) | H+ + NADPH + Trans-Dodec-2-enoyl-[acyl-carrier protein] => NADP+ + Dodecanoyl-ACP (n-C12:0ACP) | cytosol | 2.3.1.86 | - | -
Fatty-acyl-ACP hydrolase | Decanoyl-ACP (n-C10:0ACP) + H2O => H+ + ACP + Decanoate (n-C10:0) | cytosol | 3.1.2.21 | - | -
Enoyl-[acyl-carrier-protein] reductase (NADPH) (n-C16:0) | H+ + NADPH + Trans-Hexadec-2-enoyl-[acyl-carrier protein] => NADP+ + Palmitoyl-ACP (n-C16:0ACP) | cytosol | 1.3.1.10 | - | -
Enoyl-[acyl-carrier-protein] reductase (NADPH) (n-C14:1) | H+ + NADPH + Trans-3-cis-7-myristoleoyl-[acyl-carrier protein] => NADP+ + Cis-tetradec-7-enoyl-[acyl-carrier protein] (n-C14:1) | cytosol | 1.3.1.10 | - | -
Enoyl-[acyl-carrier-protein] reductase (NADPH) (n-C12:1) | H+ + NADPH + Trans-3-cis-5-dodecenoyl-[acyl-carrier protein] => NADP+ + Cis-dodec-5-enoyl-[acyl-carrier protein] (n-C12:1) | cytosol | 1.3.1.10 | - | -
3-oxoacyl-[acyl-carrier-protein] reductase (n-C4:0) | Acetoacetyl-ACP + H+ + NADPH <=> NADP+ + (3R)-3-Hydroxyacyl-[acyl-carrier protein] | cytosol | 1.1.1.100 | - | -
3-hydroxyacyl-[acyl-carrier-protein] dehydratase (n-C4:0) | (3R)-3-Hydroxyacyl-[acyl-carrier protein] => H2O + But-2-enoyl-[acyl-carrier protein] | cytosol | 4.2.1.58 | - | -
Enoyl-[acyl-carrier-protein] reductase (NADH) (n-C4:0) | But-2-enoyl-[acyl-carrier protein] + H+ + NADH => Butyryl-ACP (n-C4:0ACP) + NAD+ | cytosol | 2.3.1.- | - | -
3-oxoacyl-[acyl-carrier-protein] synthase (n-C6:0) | Butyryl-ACP (n-C4:0ACP) + H+ + Malonyl-[acyl-carrier protein] => CO2 + ACP + 3-Oxohexanoyl-[acyl-carrier protein] | cytosol | 2.3.1.86 | - | -
3-oxoacyl-[acyl-carrier-protein] reductase (n-C6:0) | 3-Oxohexanoyl-[acyl-carrier protein] + H+ + NADPH <=> NADP+ + (R)-3-Hydroxyhexanoyl-[acyl-carrier protein] | cytosol | 1.1.1.100, 2.3.1.-, 2.3.1.85 | - | -
3-hydroxyacyl-[acyl-carrier-protein] dehydratase (n-C6:0) | (R)-3-Hydroxyhexanoyl-[acyl-carrier protein] => Trans-Hex-2-enoyl-[acyl-carrier protein] + H2O | cytosol | 2.3.1.-, 2.3.1.85, 2.3.1.86 | - | -
Enoyl-[acyl-carrier-protein] reductase (NADH) (n-C6:0) | H+ + NADH + Trans-Hex-2-enoyl-[acyl-carrier protein] => NAD+ + Hexanoyl-ACP (n-C6:0ACP) | cytosol | 2.3.1.- | - | -
3-oxoacyl-[acyl-carrier-protein] synthase (n-C8:0) | H+ + Hexanoyl-ACP (n-C6:0ACP) + Malonyl-[acyl-carrier protein] => CO2 + ACP + 3-Oxooctanoyl-[acyl-carrier protein] | cytosol | 2.3.1.86 | - | -
Enoyl-[acyl-carrier-protein] reductase (NADPH) (n-C6:0) | H+ + NADPH + Trans-Hex-2-enoyl-[acyl-carrier protein] => NADP+ + Hexanoyl-ACP (n-C6:0ACP) | cytosol | 2.3.1.86 | - | -
Enoyl-[acyl-carrier-protein] reductase (NADPH) (n-C4:0) | But-2-enoyl-[acyl-carrier protein] + H+ + NADPH => NADP+ + Butyryl-ACP (n-C4:0ACP) | cytosol | 2.3.1.86 | - | -
D-alanine-D-alanine ligase (reversible) | 2 ala-D + ATP C10H12N5O13P3 <=> ADP C10H12N5O10P2 + H+ + D-Alanyl-D-alanine + Phosphate | cytosol | 6.3.2.4 | - | -
UDP-N-acetylmuramoyl-L-alanyl-D-glutamyl-meso-2,6-diaminopimeloyl-D-alanyl-D-alanine synthetase | D-Alanyl-D-alanine + ATP C10H12N5O13P3 + UDP-N-acetylmuramoyl-L-alanyl-D-gamma-glutamyl-meso-2,6-diaminopimelate => ADP C10H12N5O10P2 + H+ + Phosphate + UDP-N-acetylmuramoyl-L-alanyl-D-glutamyl-meso-2,6-diaminopimeloyl-D-alanyl-D-alanine | cytosol | 6.3.2.10 | - | -
Phospho-N-acetylmuramoyl-pentapeptide-transferase (meso-2,6-diaminopimelate) | Undecaprenyl phosphate + UDP-N-acetylmuramoyl-L-alanyl-D-glutamyl-meso-2,6-diaminopimeloyl-D-alanyl-D-alanine => Undecaprenyl-diphospho-N-acetylmuramoyl-L-alanyl-D-glutamyl-meso-2,6-diaminopimeloyl-D-alanyl-D-alanine + UMP C9H11N2O9P | cytosol | 2.7.8.13 | - | -
UDP-N-acetylglucosamine-N-acetylmuramyl-(pentapeptide)pyrophosphoryl-undecaprenol N-acetylglucosamine transferase | UDP-N-acetyl-D-glucosamine + Undecaprenyl-diphospho-N-acetylmuramoyl-L-alanyl-D-glutamyl-meso-2,6-diaminopimeloyl-D-alanyl-D-alanine => H+ + Undecaprenyl-diphospho-N-acetylmuramoyl-(N-acetylglucosamine)-L-ala-D-glu-meso-2,6-diaminopimeloyl-D-ala-D-ala + UDP C9H11N2O12P2 | cytosol | 2.4.1.227 | - | -
Enoyl-[acyl-carrier-protein] reductase (NADH) (n-C16:1) | H+ + NADH + Trans-3-cis-9-palmitoleoyl-[acyl-carrier protein] => Cis-hexadec-9-enoyl-[acyl-carrier protein] (n-C16:1) + NAD+ | cytosol | 1.3.1.9 | - | -
Enoyl-[acyl-carrier-protein] reductase (NADPH) (n-C16:1) | H+ + NADPH + Trans-3-cis-9-palmitoleoyl-[acyl-carrier protein] => NADP+ + Cis-hexadec-9-enoyl-[acyl-carrier protein] (n-C16:1) | cytosol | 1.3.1.10 | - | -
Ethanolamine ammonia-lyase | Ethanolamine => Ammonium + Acetaldehyde | cytosol | 4.3.1.7 | - | -
Fatty-acid-CoA ligase (decanoate transport via vectoral Co-A coupling) | ATP C10H12N5O13P3 [cytosol] + CoA [cytosol] + Decanoate (n-C10:0) [periplasm] + H+ [periplasm] => H+ [cytosol] + Decanoyl-CoA (n-C10:0CoA) [cytosol] + Diphosphate [cytosol] + AMP C10H12N5O7P [cytosol] | several | - | - | -
Fatty-acid-CoA thioesterase (decanoate) | Decanoyl-CoA (n-C10:0CoA) + H2O => H+ + CoA + Decanoate (n-C10:0) | cytosol | 3.1.2.2 | - | -
Fatty-acid-CoA ligase (dodecanoate transport via vectoral Co-A coupling) | ATP C10H12N5O13P3 [cytosol] + CoA [cytosol] + Dodecanoate (n-C12:0) [periplasm] + H+ [periplasm] => H+ [cytosol] + Diphosphate [cytosol] + AMP C10H12N5O7P [cytosol] + Dodecanoyl-CoA (n-C12:0CoA) [cytosol] | several | - | - | -
Fatty-acid-CoA thioesterase (dodecanoate) | Dodecanoyl-CoA (n-C12:0CoA) + H2O => Dodecanoate (n-C12:0) + H+ + CoA | cytosol | 3.1.2.2 | - | -
Fatty-acid-CoA ligase (tetradecanoate transport via vectoral Co-A coupling) | ATP C10H12N5O13P3 [cytosol] + CoA [cytosol] + H+ [periplasm] + Tetradecanoate (n-C14:0) [periplasm] => H+ [cytosol] + Tetradecanoyl-CoA (n-C14:0CoA) [cytosol] + Diphosphate [cytosol] + AMP C10H12N5O7P [cytosol] | several | - | - | -
Fatty-acid-CoA thioesterase (tetradecanoate) | H2O + Tetradecanoyl-CoA (n-C14:0CoA) => H+ + Tetradecanoate (n-C14:0) + CoA | cytosol | 3.1.2.2 | - | -
Fatty-acid-CoA ligase (tetradecenoate transport via vectoral Co-A coupling) | ATP C10H12N5O13P3 [cytosol] + CoA [cytosol] + H+ [periplasm] + Tetradecenoate (n-C14:1) [periplasm] => Tetradecenoyl-CoA (n-C14:1CoA) [cytosol] + H+ [cytosol] + Diphosphate [cytosol] + AMP C10H12N5O7P [cytosol] | several | - | - | -
Fatty-acid-CoA thioesterase (tetradecenoate) | H2O + Tetradecenoyl-CoA (n-C14:1CoA) => H+ + Tetradecenoate (n-C14:1) + CoA | cytosol | - | - | -
Fatty-acid-CoA ligase (hexadecanoate transport via vectoral Co-A coupling) | ATP C10H12N5O13P3 [cytosol] + CoA [cytosol] + H+ [periplasm] + Hexadecanoate (n-C16:0) [periplasm] => H+ [cytosol] + Palmitoyl-CoA (n-C16:0CoA) [cytosol] + Diphosphate [cytosol] + AMP C10H12N5O7P [cytosol] | several | - | - | -
Fatty-acid-CoA thioesterase (hexadecanoate) | H2O + Palmitoyl-CoA (n-C16:0CoA) => H+ + Hexadecanoate (n-C16:0) + CoA | cytosol | 3.1.2.2, 3.1.2.22 | - | -
Fatty-acid-CoA ligase (hexadecenoate transport via vectoral Co-A coupling) | ATP C10H12N5O13P3 [cytosol] + CoA [cytosol] + H+ [periplasm] + Hexadecenoate (n-C16:1) [periplasm] => H+ [cytosol] + Hexadecenoyl-CoA (n-C16:1CoA) [cytosol] + Diphosphate [cytosol] + AMP C10H12N5O7P [cytosol] | several | - | - | -
Fatty-acid-CoA thioesterase (hexadecenoate) | H2O + Hexadecenoyl-CoA (n-C16:1CoA) => H+ + Hexadecenoate (n-C16:1) + CoA | cytosol | - | - | -
Fatty-acid-CoA ligase (octadecanoate transport via vectoral Co-A coupling) | ATP C10H12N5O13P3 [cytosol] + CoA [cytosol] + H+ [periplasm] + Octadecanoate (n-C18:0) [periplasm] => Stearoyl-CoA (n-C18:0CoA) [cytosol] + H+ [cytosol] + Diphosphate [cytosol] + AMP C10H12N5O7P [cytosol] | several | - | - | -
Fatty-acid-CoA thioesterase (octadecanoate) | H2O + Stearoyl-CoA (n-C18:0CoA) => H+ + Octadecanoate (n-C18:0) + CoA | cytosol | 3.1.2.2 | - | -
Fatty-acid-CoA ligase (octadecenoate transport via vectoral Co-A coupling) | ATP C10H12N5O13P3 [cytosol] + CoA [cytosol] + H+ [periplasm] + Octadecenoate (n-C18:1) [periplasm] => H+ [cytosol] + Octadecenoyl-CoA (n-C18:1CoA) [cytosol] + Diphosphate [cytosol] + AMP C10H12N5O7P [cytosol] | several | - | - | -
Fatty-acid-CoA thioesterase (octadecenoate) | H2O + Octadecenoyl-CoA (n-C18:1CoA) => H+ + Octadecenoate (n-C18:1) + CoA | cytosol | - | - | -
Fatty-acid-CoA ligase (hexanoate transport via vectoral Co-A coupling) | ATP C10H12N5O13P3 [cytosol] + CoA [cytosol] + H+ [periplasm] + Hexanoate (n-C6:0) [periplasm] => H+ [cytosol] + Hexanoyl-CoA (n-C6:0CoA) [cytosol] + Diphosphate [cytosol] + AMP C10H12N5O7P [cytosol] | several | - | - | -
Fatty-acid-CoA thioesterase (hexanoate) | H2O + Hexanoyl-CoA (n-C6:0CoA) => Hexanoate (n-C6:0) + H+ + CoA | cytosol | - | - | -
Fatty-acid-CoA ligase (octanoate transport via vectoral Co-A coupling) | ATP C10H12N5O13P3 [cytosol] + CoA [cytosol] + H+ [periplasm] + Octanoate (n-C8:0) [periplasm] => Octanoyl-CoA (n-C8:0CoA) [cytosol] + H+ [cytosol] + Diphosphate [cytosol] + AMP C10H12N5O7P [cytosol] | several | - | - | -
Fatty-acid-CoA thioesterase (octanoate) | H2O + Octanoyl-CoA (n-C8:0CoA) => H+ + Octanoate (n-C8:0) + CoA | cytosol | - | - | -
Glucosamine-1-phosphate N-acetyltransferase | Acetyl-CoA + D-Glucosamine 1-phosphate => H+ + N-Acetyl-D-glucosamine 1-phosphate + CoA | cytosol | 2.3.1.157, 2.3.1.4 | - | -
UDP-N-acetylglucosamine diphosphorylase | N-Acetyl-D-glucosamine 1-phosphate + H+ + UTP C9H11N2O15P3 => UDP-N-acetyl-D-glucosamine + Diphosphate | cytosol | 2.7.7.23 | - | -
UDP-N-acetylglucosamine 2-epimerase | UDP-N-acetyl-D-glucosamine <=> UDP-N-acetyl-D-mannosamine | cytosol | 5.1.3.14 | - | -
UDP-N-acetyl-D-mannosamine oxidoreductase | H2O + 2 NAD+ + UDP-N-acetyl-D-mannosamine => 3 H+ + UDP-N-acetyl-D-mannosaminouronate + 2 NADH | cytosol | 1.1.1.336 | - | -
UDP-N-acetyl-D-mannosaminuronic acid transferase | UDP-N-acetyl-D-mannosaminouronate + Undecaprenyl diphospho N-acetyl-glucosamine => H+ + Undecaprenyl-diphospho-N-acetylglucosamine-N-acetylmannosaminuronate + UDP C9H11N2O12P2 | cytosol | 2.4.1.180 | - | -
DTDP-N-4-acetamido-4,6-dideoxy-D-galactose transferase | DTDP-4-acetamido-4,6-dideoxy-D-galactose + Undecaprenyl-diphospho-N-acetylglucosamine-N-acetylmannosaminuronate => H+ + DTDP C10H13N2O11P2 + Undecaprenyl-diphospho N-acetylglucosamine-N-acetylmannosaminuronate-N-acetamido-4,6-dideoxy-D-galactose | cytosol | 2.4.1.325 | - | -
UDP-N-acetylglucosamine 1-carboxyvinyltransferase | Phosphoenolpyruvate + UDP-N-acetyl-D-glucosamine => UDP-N-acetyl-3-O-(1-carboxyvinyl)-D-glucosamine + Phosphate | cytosol | 2.5.1.7 | - | -
UDP-N-acetylenolpyruvoylglucosamine reductase | H+ + NADPH + UDP-N-acetyl-3-O-(1-carboxyvinyl)-D-glucosamine => NADP+ + UDP-N-acetylmuramate | cytosol | 1.3.1.98 | - | -
UDP-N-acetylmuramoyl-L-alanine synthetase | ala-L + ATP C10H12N5O13P3 + UDP-N-acetylmuramate => ADP C10H12N5O10P2 + H+ + Phosphate + UDP-N-acetylmuramoyl-L-alanine | cytosol | 6.3.2.8 | - | -
UDP-N-acetylmuramoyl-L-alanyl-D-glutamate synthetase | ATP C10H12N5O13P3 + glu-D + UDP-N-acetylmuramoyl-L-alanine => UDP-N-acetylmuramoyl-L-alanyl-D-glutamate + ADP C10H12N5O10P2 + H+ + Phosphate | cytosol | 6.3.2.9 | - | -
UDP-N-acetylmuramoyl-L-alanyl-D-glutamyl-meso-2,6-diaminopimelate synthetase | Meso-2,6-Diaminoheptanedioate + ATP C10H12N5O13P3 + UDP-N-acetylmuramoyl-L-alanyl-D-glutamate => ADP C10H12N5O10P2 + H+ + UDP-N-acetylmuramoyl-L-alanyl-D-gamma-glutamyl-meso-2,6-diaminopimelate + Phosphate | cytosol | 6.3.2.13 | - | -
Glucose-1-phosphate thymidylyltransferase | DTTP C10H13N2O14P3 + D-Glucose 1-phosphate + H+ => DTDPglucose + Diphosphate | cytosol | 2.7.7.24 | - | -
DTDPglucose 4,6-dehydratase | DTDPglucose => H2O + DTDP-4-dehydro-6-deoxy-D-glucose | cytosol | 4.2.1.46 | - | -
DTDP-4-amino-4,6-dideoxy-D-glucose transaminase | DTDP-4-dehydro-6-deoxy-D-glucose + glu-L => 2-Oxoglutarate + DTDP-4-amino-4,6-dideoxy-D-galactose | cytosol | 2.6.1.59 | - | -
DTDP-4-amino-4,6-dideoxy-D-glucose acetyltransferase | Acetyl-CoA + DTDP-4-amino-4,6-dideoxy-D-galactose => H+ + CoA + DTDP-4-acetamido-4,6-dideoxy-D-galactose | cytosol | 2.3.1.210 | - | -
DTDP-4-dehydrorhamnose 3,5-epimerase | DTDP-4-dehydro-6-deoxy-D-glucose => DTDP-4-dehydro-6-deoxy-L-mannose | cytosol | 5.1.3.13 | - | -
DTDP-4-dehydrorhamnose reductase | DTDP-4-dehydro-6-deoxy-L-mannose + H+ + NADPH => NADP+ + DTDP-L-rhamnose | cytosol | 1.1.1.133 | - | -
UTP-glucose-1-phosphate uridylyltransferase (irreversible) | D-Glucose 1-phosphate + H+ + UTP C9H11N2O15P3 => UDPglucose + Diphosphate | cytosol | 2.7.7.64, 2.7.7.9 | - | -
UDPglucose 6-dehydrogenase | H2O + 2 NAD+ + UDPglucose => 3 H+ + UDP-D-glucuronate + 2 NADH | cytosol | 1.1.1.22 | - | -
GDP-4-dehydro-6-deoxy-D-mannose epimerase | GDP-4-dehydro-6-deoxy-D-mannose => GDP-4-oxo-L-fucose | cytosol | 5 | - | -
GDP-4-oxo-L-fucose reductase | GDP-4-oxo-L-fucose + H+ + NADPH => NADP+ + GDP-L-fucose | cytosol | 1.1.1.271 | - | -
Glutamine-fructose-6-phosphate transaminase | D-Fructose 6-phosphate + gln-L => glu-L + D-Glucosamine 6-phosphate | cytosol | 2.6.1.16 | - | -
Phosphoglucosamine mutase | D-Glucosamine 1-phosphate <=> D-Glucosamine 6-phosphate | cytosol | 5.4.2.10 | - | -
Glutamate racemase | glu-D <=> glu-L | cytosol | 5.1.1.3 | - | -
Undecaprenyl-diphosphatase | H2O + Undecaprenyl diphosphate => H+ + Undecaprenyl phosphate + Phosphate | cytosol | - | - | -
Undecaprenyl-diphosphatase (periplasm) | H2O + Undecaprenyl diphosphate => Phosphate + Undecaprenyl phosphate + H+ | periplasm | - | - | -
UDPgalactopyranose mutase | UDPgalactose => UDP-D-galacto-1,4-furanose | cytosol | 5.4.99.9 | - | -
GDP-mannose mannosyl hydrolase | GDP-D-mannose + H2O => H+ + D-Mannose + GDP C10H12N5O11P2 | cytosol | - | - | -
GDP-mannose phyrophosphatase | GDP-D-mannose + H2O => D-Mannose 1-phosphate + 2 H+ + GMP C10H12N5O8P | cytosol | 3.6.1.-, 3.6.1.21 | - | -
Mannose-1-phosphate guanylyltransferase (GDP) | GDP C10H12N5O11P2 + H+ + D-Mannose 1-phosphate => Phosphate + GDP-D-mannose | cytosol | 2.7.7.22 | - | -